# Cardiolipin Biosynthesis CL(i-14:0/15:0/i-20:0/25:0) (SMP0681378)

Organism: Rattus norvegicus
Category: Metabolite Pathway / Metabolic
Propagated by homology from SMP0233246

## Summary
Cardiolipin (CL) is an important component of the inner mitochondrial membrane where it constitutes about 20% of the total lipid composition. It is essential for the optimal function of numerous enzymes that are involved in mitochondrial energy metabolism (Wikipedia). Cardiolipin biosynthesis occurs mainly in the mitochondria, but there also exists an alternative synthesis route for CDP-diacylglycerol that takes place in the endoplasmic reticulum. This second route may supplement this pathway. All membrane-localized enzymes are coloured dark green in the image. First, dihydroxyacetone phosphate (or glycerone phosphate) from glycolysis is used by the cytosolic enzyme glycerol-3-phosphate dehydrogenase [NAD(+)] to synthesize sn-glycerol 3-phosphate. Second, the mitochondrial outer membrane enzyme glycerol-3-phosphate acyltransferase esterifies an acyl-group to the sn-1 position of sn-glycerol 3-phosphate to form 1-acyl-sn-glycerol 3-phosphate (lysophosphatidic acid or LPA). Third, the enzyme 1-acyl-sn-glycerol-3-phosphate acyltransferase converts LPA into phosphatidic acid (PA or 1,2-diacyl-sn-glycerol 3-phosphate) by esterifying an acyl-group to the sn-2 position of the glycerol backbone. PA is then transferred to the inner mitochondrial membrane to continue cardiolipin synthesis. Fourth, magnesium-dependent phosphatidate cytidylyltransferase catalyzes the conversion of PA into CDP-diacylglycerol. Fifth, CDP-diacylglycerol--glycerol-3-phosphate 3-phosphatidyltransferase synthesizes phosphatidylglycerophosphate (PGP). Sixth, phosphatidylglycerophosphatase and protein-tyrosine phosphatase dephosphorylates PGP to form phosphatidylglycerol (PG). Last, cardiolipin synthase catalyzes the synthesis of cardiolipin by transferring a phosphatidyl group from a second CDP-diacylglycerol to PG. It requires a divalent metal cation cofactor.

## References
PMID 15057822, PMID 22673903, PMID 15489334, PMID 15632090